One subsystem of SRR9275493.asm1 (Gibbons-Lab/2021_microbiome_course_data), a genome-scale metabolic model of an organism or community that the file does not name: 198 reactions and 98 genes (part 1 of 2).
The model file names no subsystems; reactions are grouped by the subsystem or pathway that their identifiers have in BiGG, VMH, KEGG or MetaCyc, so a group may be only a fragment of its pathway.

reaction | equation | compartment | EC | gene rule | PMID
1,2 diacylglycerol transport via flipping (periplasm to cytoplasm, n-C14:0) | 1,2-Diacyl-sn-glycerol (ditetradecanoyl, n-C14:0) [periplasm] → 1,2-Diacyl-sn-glycerol (ditetradecanoyl, n-C14:0) [cytosol] | several | - | - | -
1,2 diacylglycerol transport via flipping (periplasm to cytoplasm, n-C14:1) | 1,2-Diacyl-sn-glycerol (ditetradec-7-enoyl, n-C14:1) [periplasm] → 1,2-Diacyl-sn-glycerol (ditetradec-7-enoyl, n-C14:1) [cytosol] | several | - | - | -
1,2 diacylglycerol transport via flipping (periplasm to cytoplasm, n-C16:0) | 1,2-Diacyl-sn-glycerol (dihexadecanoyl, n-C16:0) [periplasm] → 1,2-Diacyl-sn-glycerol (dihexadecanoyl, n-C16:0) [cytosol] | several | - | - | -
1,2 diacylglycerol transport via flipping (periplasm to cytoplasm, n-C16:1) | 1,2-Diacyl-sn-glycerol (dihexadec-9-enoyl, n-C16:1) [periplasm] → 1,2-Diacyl-sn-glycerol (dihexadec-9-enoyl, n-C16:1) [cytosol] | several | - | - | -
1,2 diacylglycerol transport via flipping (periplasm to cytoplasm, n-C18:0) | 1,2-Diacyl-sn-glycerol (dioctadecanoyl, n-C18:0) [periplasm] → 1,2-Diacyl-sn-glycerol (dioctadecanoyl, n-C18:0) [cytosol] | several | - | - | -
1,2 diacylglycerol transport via flipping (periplasm to cytoplasm, n-C18:1) | 1,2-Diacyl-sn-glycerol (dioctadec-11-enoyl, n-C18:1) [periplasm] → 1,2-Diacyl-sn-glycerol (dioctadec-11-enoyl, n-C18:1) [cytosol] | several | - | - | -
2 5 diketo D gluconate transport via proton symport  reversible  periplasm | 2,5-diketo-D-gluconate [periplasm] + H+ [periplasm] → 2,5-diketo-D-gluconate [cytosol] + H+ [cytosol] | several | - | - | -
2-Acyl-sn-glycero-3-phosphoethanolamine (n-C12:0) transporter via facilitated diffusion (periplasm) | 2-Acyl-sn-glycero-3-phosphoethanolamine (n-C12:0) [periplasm] → 2-Acyl-sn-glycero-3-phosphoethanolamine (n-C12:0) [cytosol] | several | - | - | -
2-Acyl-sn-glycero-3-phosphoethanolamine (n-C14:0) transporter via facilitated diffusion (periplasm) | 2-Acyl-sn-glycero-3-phosphoethanolamine (n-C14:0) [periplasm] → 2-Acyl-sn-glycero-3-phosphoethanolamine (n-C14:0) [cytosol] | several | - | - | -
2-Acyl-sn-glycero-3-phosphoethanolamine (n-C14:1) transporter via facilitated diffusion (periplasm) | 2-Acyl-sn-glycero-3-phosphoethanolamine (n-C14:1) [periplasm] → 2-Acyl-sn-glycero-3-phosphoethanolamine (n-C14:1) [cytosol] | several | - | - | -
2-Acyl-sn-glycero-3-phosphoethanolamine (n-C16:0) transporter via facilitated diffusion (periplasm) | 2-Acyl-sn-glycero-3-phosphoethanolamine (n-C16:0) [periplasm] → 2-Acyl-sn-glycero-3-phosphoethanolamine (n-C16:0) [cytosol] | several | - | - | -
2-Acyl-sn-glycero-3-phosphoethanolamine (n-C16:1) transporter via facilitated diffusion (periplasm) | 2-Acyl-sn-glycero-3-phosphoethanolamine (n-C16:1) [periplasm] → 2-Acyl-sn-glycero-3-phosphoethanolamine (n-C16:1) [cytosol] | several | - | - | -
2-Acyl-sn-glycero-3-phosphoethanolamine (n-C18:0) transporter via facilitated diffusion (periplasm) | 2-Acyl-sn-glycero-3-phosphoethanolamine (n-C18:0) [periplasm] → 2-Acyl-sn-glycero-3-phosphoethanolamine (n-C18:0) [cytosol] | several | - | - | -
2-Acyl-sn-glycero-3-phosphoethanolamine (n-C18:1) transporter via facilitated diffusion (periplasm) | 2-Acyl-sn-glycero-3-phosphoethanolamine (n-C18:1) [periplasm] → 2-Acyl-sn-glycero-3-phosphoethanolamine (n-C18:1) [cytosol] | several | - | - | -
2-Acyl-sn-glycero-3-phosphoglycerol (n-C12:0) transporter via facilitated diffusion (periplasm) | 2-Acyl-sn-glycero-3-phosphoglycerol (n-C12:0) [periplasm] → 2-Acyl-sn-glycero-3-phosphoglycerol (n-C12:0) [cytosol] | several | - | - | -
2-Acyl-sn-glycero-3-phosphoglycerol (n-C14:0) transporter via facilitated diffusion (periplasm) | 2-Acyl-sn-glycero-3-phosphoglycerol (n-C14:0) [periplasm] → 2-Acyl-sn-glycero-3-phosphoglycerol (n-C14:0) [cytosol] | several | - | - | -
2-Acyl-sn-glycero-3-phosphoglycerol (n-C14:1) transporter via facilitated diffusion (periplasm) | 2-Acyl-sn-glycero-3-phosphoglycerol (n-C14:1) [periplasm] → 2-Acyl-sn-glycero-3-phosphoglycerol (n-C14:1) [cytosol] | several | - | - | -
2-Acyl-sn-glycero-3-phosphoglycerol (n-C16:0) transporter via facilitated diffusion (periplasm) | 2-Acyl-sn-glycero-3-phosphoglycerol (n-C16:0) [periplasm] → 2-Acyl-sn-glycero-3-phosphoglycerol (n-C16:0) [cytosol] | several | - | - | -
2-Acyl-sn-glycero-3-phosphoglycerol (n-C16:1) transporter via facilitated diffusion (periplasm) | 2-Acyl-sn-glycero-3-phosphoglycerol (n-C16:1) [periplasm] → 2-Acyl-sn-glycero-3-phosphoglycerol (n-C16:1) [cytosol] | several | - | - | -
2-Acyl-sn-glycero-3-phosphoglycerol (n-C18:0) transporter via facilitated diffusion (periplasm) | 2-Acyl-sn-glycero-3-phosphoglycerol (n-C18:0) [periplasm] → 2-Acyl-sn-glycero-3-phosphoglycerol (n-C18:0) [cytosol] | several | - | - | -
2-Acyl-sn-glycero-3-phosphoglycerol (n-C18:1) transporter via facilitated diffusion (periplasm) | 2-Acyl-sn-glycero-3-phosphoglycerol (n-C18:1) [periplasm] → 2-Acyl-sn-glycero-3-phosphoglycerol (n-C18:1) [cytosol] | several | - | - | -
2 ketogluconate transporter | 2-Dehydro-D-gluconate [periplasm] + H+ [periplasm] → 2-Dehydro-D-gluconate [cytosol] + H+ [cytosol] | several | - | - | -
4-aminobutyrate transport in via proton symport (periplasm) | 4-Aminobutanoate [periplasm] + H+ [periplasm] → 4-Aminobutanoate [cytosol] + H+ [cytosol] | several | - | k141_175_3 or k141_84_10 | -
Acetaldehyde reversible transport (periplasm) | Acetaldehyde [periplasm] ⇌ Acetaldehyde [cytosol] | several | - | none (spontaneous) | -
N-Acetyl-D-glucosamine transport via PEP:Pyr PTS  (periplasm) | N-Acetyl-D-glucosamine [periplasm] + Phosphoenolpyruvate [cytosol] → N-Acetyl-D-glucosamine 6-phosphate [cytosol] + Pyruvate [cytosol] | several | - | k141_162_7 or k141_84_77 or (k141_162_7 and k141_84_77) | -
Adenine transport via proton symport (reversible) (periplasm) | Adenine [periplasm] + H+ [periplasm] → Adenine [cytosol] + H+ [cytosol] | several | - | k141_136_7 or k141_177_77 | -
AEP transport via ABC system periplasm | 2-Aminoethylphosphonate [periplasm] + ATP [cytosol] + H2O [cytosol] → 2-Aminoethylphosphonate [cytosol] + ADP [cytosol] + H+ [cytosol] + Phosphate [cytosol] | several | - | k141_162_84 or k141_177_100 | -
D-alanyl-D-alanine (DalaDala) transport via ABC system (periplasm) | D-Alanyl-D-alanine [periplasm] + ATP [cytosol] + H2O [cytosol] → ADP [cytosol] + D-Alanyl-D-alanine [cytosol] + H+ [cytosol] + Phosphate [cytosol] | several | - | (k141_187_165 and k141_187_166) or (k141_187_164 and k141_248_13 and k141_48_72) or (k141_187_165 and k141_187_166 and k141_248_13) or (k141_187_164 and k141_187_168 and k141_248_13 and k141_48_72) or (k141_187_165 and k141_248_13 and k141_48_71 and k141_48_72) or (k141_248_13 and k141_248_15 and k141_48_71 and k141_48_72) or (k141_248_13 and k141_248_15 and k141_248_52 and k141_48_71 and k141_48_72) | -
L-alanine transport via ABC system (periplasm) | L-Alanine [periplasm] + ATP [cytosol] + H2O [cytosol] → ADP [cytosol] + L-Alanine [cytosol] + H+ [cytosol] + Phosphate [cytosol] | several | - | k141_86_43 and k141_86_44 and k141_86_45 and k141_86_46 | -
L-alanine transport in via proton symport (periplasm) | L-Alanine [periplasm] + H+ [periplasm] → L-Alanine [cytosol] + H+ [cytosol] | several | - | k141_150_21 | -
Arbutin transport via PEP:Pyr PTS (periplasm) | Arbutin [periplasm] + Phosphoenolpyruvate [cytosol] → Arbutin 6-phosphate [cytosol] + Pyruvate [cytosol] | several | - | k141_162_7 or (k141_162_7 and k141_84_77) | -
L-arabinose transport via ABC system (periplasm) | L-Arabinose [periplasm] + ATP [cytosol] + H2O [cytosol] → ADP [cytosol] + L-Arabinose [cytosol] + H+ [cytosol] + Phosphate [cytosol] | several | 3.6.3.17 | k141_102_3 or k141_86_12 or k141_86_9 | -
L-arabinose transport via proton symport (periplasm) | L-Arabinose [periplasm] + H+ [periplasm] → L-Arabinose [cytosol] + H+ [cytosol] | several | - | k141_84_76 | -
L-arginine transport via ABC system (periplasm) | L-Arginine [periplasm] + ATP [cytosol] + H2O [cytosol] → ADP [cytosol] + L-Arginine [cytosol] + H+ [cytosol] + Phosphate [cytosol] | several | 3.6.3.21 | k141_187_126 or (k141_187_126 and k141_226_5) or (k141_226_5 and k141_75_42) or (k141_102_14 and k141_144_31 and k141_75_42) or (k141_102_15 and k141_102_17 and k141_75_43) or (k141_144_31 and k141_226_6 and k141_75_42) or (k141_187_126 and k141_226_5 and k141_226_6) | -
L lysine transport in via proton symport  periplasm | L-Arginine [periplasm] + H+ [periplasm] → L-Arginine [cytosol] + H+ [cytosol] | several | - | k141_144_14 | -
Arsenite transporter via sodium antiport (periplasm) | Arsenite [cytosol] + Sodium [periplasm] → Arsenite [periplasm] + Sodium [cytosol] | several | - | k141_177_2 | -
L-aspartate transport via ABC system (periplasm) | L-Aspartate [periplasm] + ATP [cytosol] + H2O [cytosol] → ADP [cytosol] + L-Aspartate [cytosol] + H+ [cytosol] + Phosphate [cytosol] | several | 3.6.3.21 | (k141_102_15 and k141_102_17) or (k141_102_17 and k141_187_126) or (k141_102_15 and k141_102_17 and k141_187_126) or (k141_102_15 and k141_102_17 and k141_75_43) | -
L-aspartate uptake via facillitated diffusion | L-Aspartate [periplasm] ⇌ L-Aspartate [cytosol] | several | - | - | -
Beta-alanine transport in via proton symport (periplasm) | Beta-Alanine [periplasm] + H+ [periplasm] → Beta-Alanine [cytosol] + H+ [cytosol] | several | - | k141_150_21 or k141_175_3 | -
Bicarbonate transport via ABC system (periplasm) | ATP [cytosol] + H2O [cytosol] + Bicarbonate [periplasm] → ADP [cytosol] + H+ [cytosol] + Bicarbonate [cytosol] + Phosphate [cytosol] | several | - | k141_177_82 | -
Benzyl alcohol transport in via proton symport (periplasm) | Benzyl alcohol [periplasm] + H+ [periplasm] → Benzyl alcohol [cytosol] + H+ [cytosol] | several | - | - | -
Calcium transport via ABC system (periplasm) | ATP [cytosol] + Calcium [periplasm] + H2O [cytosol] → ADP [cytosol] + Calcium [cytosol] + H+ [cytosol] + Phosphate [cytosol] | several | 3.6.3.8 | k141_113_1 or k141_48_65 | -
Cellobiose transport via PEPPyr PTS | Cellobiose [extracellular space] + Phosphoenolpyruvate [cytosol] → 6-Phospho-beta-D-glucosyl-(1,4)-D-glucose [cytosol] + Pyruvate [cytosol] | several | - | k141_162_7 or (k141_162_7 and k141_84_77) | -
L-Cysteinylglycine (Cys-Gly) transport via ABC system (periplasm) | ATP [cytosol] + Cys Gly [periplasm] + H2O [cytosol] → ADP [cytosol] + Cys Gly [cytosol] + H+ [cytosol] + Phosphate [cytosol] | several | - | (k141_187_164 and k141_248_13 and k141_48_72) or (k141_187_164 and k141_187_168 and k141_248_13 and k141_48_72) or (k141_187_165 and k141_248_13 and k141_48_71 and k141_48_72) or (k141_248_13 and k141_248_15 and k141_48_71 and k141_48_72) or (k141_248_13 and k141_248_15 and k141_248_52 and k141_48_71 and k141_48_72) | -
Choline transport via ABC system (periplasm) | ATP [cytosol] + Choline [periplasm] + H2O [cytosol] → ADP [cytosol] + Choline [cytosol] + H+ [cytosol] + Phosphate [cytosol] | several | - | k141_34_13 | -
Chitobiose transport via PEP:Pyr PTS (periplasm) | N,N'-diacetylchitobiose [periplasm] + Phosphoenolpyruvate [cytosol] → Diacetylchitobiose-6-phosphate [cytosol] + Pyruvate [cytosol] | several | - | k141_162_7 | -
Citrate proton symport periplasm | Citrate [periplasm] + H+ [periplasm] → Citrate [cytosol] + H+ [cytosol] | several | - | k141_102_25 or k141_173_8 | -
Chloramphenicol transport via diffusion  periplasm to cytosol | Chloramphenicol [periplasm] → Chloramphenicol [cytosol] | several | - | - | -
CO2 transporter via diffusion (periplasm) | CO2 [periplasm] ⇌ CO2 [cytosol] | several | - | none (spontaneous) | -
Creatine transport via proton symport  reversible  periplasm | Creatine cytosol [periplasm] + H+ [periplasm] → Creatine cytosol [cytosol] + H+ [cytosol] | several | - | k141_102_25 | -
L-carnitine transport via ABC system (periplasm) | ATP [cytosol] + L-Carnitine [periplasm] + H2O [cytosol] → ADP [cytosol] + L-Carnitine [cytosol] + H+ [cytosol] + Phosphate [cytosol] | several | - | k141_150_8 | -
L-carnitine outward transport (H+ antiport) | L-Carnitine [periplasm] + H+ [periplasm] → L-Carnitine [cytosol] + H+ [cytosol] | several | - | k141_102_25 | -
Cretinine transport via proton symport  reversible  periplasm | Creatinine [periplasm] + H+ [periplasm] → Creatinine [cytosol] + H+ [cytosol] | several | - | - | -
Crotonobetaine transport via ABC system (periplasm) | ATP [cytosol] + Crotonobetaine [periplasm] + H2O [cytosol] → ADP [cytosol] + Crotonobetaine [cytosol] + H+ [cytosol] + Phosphate [cytosol] | several | - | k141_150_8 | -
Cronobetaine outward transport (H+ antiport) | Crotonobetaine [periplasm] + H+ [periplasm] ⇌ Crotonobetaine [cytosol] + H+ [cytosol] | several | - | k141_102_25 | -
Copper transport via ABC system (periplasm) | ATP [cytosol] + Copper [periplasm] + H2O [cytosol] → ADP [cytosol] + Copper [cytosol] + H+ [cytosol] + Phosphate [cytosol] | several | 3.6.3.4 | k141_162_9 or (k141_93_1 and k141_93_2) | -
Co transport via diffusion (periplasm to cytosol) | Carbon monoxide [periplasm] ⇌ Carbon monoxide [cytosol] | several | - | none (spontaneous) | -
D-alanine transport via ABC peptide transporter | D-Alanine [periplasm] + ATP [cytosol] + H2O [cytosol] → ADP [cytosol] + D-Alanine [cytosol] + H+ [cytosol] + Phosphate [cytosol] | several | - | k141_86_43 and k141_86_44 and k141_86_45 and k141_86_46 | -
D-alanine transport in via proton symport (periplasm) | D-Alanine [periplasm] + H+ [periplasm] → D-Alanine [cytosol] + H+ [cytosol] | several | - | k141_150_21 | -
D-serine transport in via proton symport (periplasm) | H+ [periplasm] + D-Serine [periplasm] → H+ [cytosol] + D-Serine [cytosol] | several | - | k141_150_21 | -
1-deoxy-d-xyluose transport | 1-deoxy-D-xylulose [periplasm] + H+ [periplasm] → 1-deoxy-D-xylulose [cytosol] + H+ [cytosol] | several | - | - | -
Ethanolamine transport in via proton symport | Ethanolamine [periplasm] + H+ [periplasm] → Ethanolamine [cytosol] + H+ [cytosol] | several | - | k141_187_156 | -
Ethanol reversible transport via diffusion (periplasm) | Ethanol [periplasm] ⇌ Ethanol [cytosol] | several | - | none (spontaneous) | -
Formaldehyde transport via diffusion (periplasm) | Formaldehyde [periplasm] ⇌ Formaldehyde [cytosol] | several | - | none (spontaneous) | -
Enterochelin transport2 via ABC system periplasm | ATP [cytosol] + Enterochelin [cytosol] + H2O [cytosol] → ADP [cytosol] + Enterochelin [periplasm] + H+ [cytosol] + Phosphate [cytosol] | several | - | k141_3_9 | -
Fructose transport via PEP:Pyr PTS (f6p generating) (periplasm) | D-Fructose [periplasm] + Phosphoenolpyruvate [cytosol] → D-Fructose 6-phosphate [cytosol] + Pyruvate [cytosol] | several | - | k141_162_7 | -
D-fructose transport via PEP:Pyr PTS (periplasm) | D-Fructose [periplasm] + Phosphoenolpyruvate [cytosol] → D-Fructose 1-phosphate [cytosol] + Pyruvate [cytosol] | several | - | k141_162_7 | -
Sn-glycerol-3-phosphocholine transport via ABC system (periplasm) | ATP [cytosol] + Sn-Glycero-3-phosphocholine [periplasm] + H2O [cytosol] → ADP [cytosol] + Sn-Glycero-3-phosphocholine [cytosol] + H+ [cytosol] + Phosphate [cytosol] | several | - | (k141_112_10 and k141_126_1 and k141_173_30) or (k141_126_1 and k141_145_40 and k141_145_41) or (k141_126_1 and k141_145_40 and k141_84_84) | -
Sn-glycerol-3-phosphoethanolamine transport via ABC system (periplasm) | ATP [cytosol] + Sn-Glycero-3-phosphoethanolamine [periplasm] + H2O [cytosol] → ADP [cytosol] + Sn-Glycero-3-phosphoethanolamine [cytosol] + H+ [cytosol] + Phosphate [cytosol] | several | - | (k141_112_10 and k141_126_1 and k141_173_30) or (k141_126_1 and k141_145_40 and k141_145_41) or (k141_126_1 and k141_145_40 and k141_84_84) | -
Sn-glycerol-3-phosphoglycerol transport via ABC system (periplasm) | ATP [cytosol] + Glycerophosphoglycerol [periplasm] + H2O [cytosol] → ADP [cytosol] + Glycerophosphoglycerol [cytosol] + H+ [cytosol] + Phosphate [cytosol] | several | - | (k141_112_10 and k141_126_1 and k141_173_30) or (k141_126_1 and k141_145_40 and k141_145_41) or (k141_126_1 and k141_145_40 and k141_84_84) | -
Sn-glycerol-3-phosphoethanolamine transport via ABC system (periplasm) | ATP [cytosol] + Sn-Glycero-3-phospho-1-inositol [periplasm] + H2O [cytosol] → ADP [cytosol] + Sn-Glycero-3-phospho-1-inositol [cytosol] + H+ [cytosol] + Phosphate [cytosol] | several | - | (k141_112_10 and k141_126_1 and k141_173_30) or (k141_126_1 and k141_145_40 and k141_145_41) or (k141_126_1 and k141_145_40 and k141_84_84) | -
Sn-glycerol-3-phosphoserine transport via ABC system (periplasm) | ATP [cytosol] + Glycerophosphoserine [periplasm] + H2O [cytosol] → ADP [cytosol] + Glycerophosphoserine [cytosol] + H+ [cytosol] + Phosphate [cytosol] | several | - | (k141_112_10 and k141_126_1 and k141_173_30) or (k141_126_1 and k141_145_40 and k141_145_41) or (k141_126_1 and k141_145_40 and k141_84_84) | -
D-galactose transport via ABC system (periplasm) | ATP [cytosol] + D-Galactose [periplasm] + H2O [cytosol] → ADP [cytosol] + D-Galactose [cytosol] + H+ [cytosol] + Phosphate [cytosol] | several | 3.6.3.17 | k141_102_2 or (k141_102_2 and k141_86_12) or (k141_86_12 and k141_86_13) or (k141_102_1 and k141_102_2 and k141_102_4) or (k141_102_1 and k141_102_2 and k141_102_3 and k141_102_4) | -
D-galactose transport in via proton symport (periplasm) | D-Galactose [periplasm] + H+ [periplasm] → D-Galactose [cytosol] + H+ [cytosol] | several | - | k141_84_76 | -
D-glucose transport via ABC system (periplasm) | ATP [cytosol] + D-Glucose [periplasm] + H2O [cytosol] → ADP [cytosol] + D-Glucose [cytosol] + H+ [cytosol] + Phosphate [cytosol] | several | 3.6.3.17 | k141_102_2 or (k141_102_2 and k141_86_12) or (k141_86_12 and k141_86_13) or (k141_126_1 and k141_173_107 and k141_173_29) | -
D-glucose transport via PEP:Pyr PTS (periplasm) | D-Glucose [periplasm] + Phosphoenolpyruvate [cytosol] → D-Glucose 6-phosphate [cytosol] + Pyruvate [cytosol] | several | - | k141_162_7 | -
D-glucose transport in via proton symport (periplasm) | D-Glucose [periplasm] + H+ [periplasm] → D-Glucose [cytosol] + H+ [cytosol] | several | - | k141_84_76 | -
L-glutamine transport via ABC system (periplasm) | ATP [cytosol] + L-Glutamine [periplasm] + H2O [cytosol] → ADP [cytosol] + L-Glutamine [cytosol] + H+ [cytosol] + Phosphate [cytosol] | several | 3.6.3.21 | (k141_102_17 and k141_187_125) or (k141_226_5 and k141_75_42) or (k141_102_17 and k141_187_125 and k141_75_43) or (k141_187_125 and k141_226_5 and k141_75_43) | -
L-glutamate transport via ABC system (periplasm) | ATP [cytosol] + L-Glutamate [periplasm] + H2O [cytosol] → ADP [cytosol] + L-Glutamate [cytosol] + H+ [cytosol] + Phosphate [cytosol] | several | 3.6.3.21 | (k141_102_15 and k141_102_17) or (k141_102_17 and k141_187_126) or (k141_102_15 and k141_102_17 and k141_187_126) or (k141_102_15 and k141_102_17 and k141_75_43) | -
Glyceraldehyde facilitated diffusion (periplasm) | D-Glyceraldehyde [periplasm] ⇌ D-Glyceraldehyde [cytosol] | several | - | k141_162_8 | -
Sn-Glycerol 3-phosphate transport via ABC system (periplasm) | ATP [cytosol] + Glycerol 3-phosphate [periplasm] + H2O [cytosol] → ADP [cytosol] + Glycerol 3-phosphate [cytosol] + H+ [cytosol] + Phosphate [cytosol] | several | 3.6.3.20 | (k141_112_10 and k141_126_1 and k141_173_30) or (k141_126_1 and k141_145_40 and k141_145_41) or (k141_126_1 and k141_145_40 and k141_84_84) | -
Glycerol transport via channel (periplasm) | Glycerol [cytosol] ⇌ Glycerol [periplasm] | several | - | k141_162_8 (can also be spontaneous) | -
Guanine transport in via proton symport (periplasm) | Guanine [periplasm] + H+ [periplasm] → Guanine [cytosol] + H+ [cytosol] | several | - | k141_136_7 or k141_177_77 | -
Guanine transport via diffusion (periplasm) | Guanine [periplasm] ⇌ Guanine [cytosol] | several | - | k141_136_7 or k141_173_24 | -
H2O transport via diffusion (periplasm) | H2O [periplasm] ⇌ H2O [cytosol] | several | - | k141_162_8 or k141_40_24 (can also be spontaneous) | -
Mercury  Hg2  transport via diffusion  periplasm to cytoplasm | Mercury charged 2 [periplasm] → Mercury charged 2 [cytosol] | several | - | - | -
L-histidine transport via ABC system (periplasm) | ATP [cytosol] + H2O [cytosol] + L-Histidine [periplasm] → ADP [cytosol] + H+ [cytosol] + L-Histidine [cytosol] + Phosphate [cytosol] | several | 3.6.3.21 | k141_187_126 or (k141_187_126 and k141_226_5) or (k141_102_15 and k141_102_17 and k141_75_43) or (k141_102_16 and k141_187_126 and k141_226_5) or (k141_86_43 and k141_86_44 and k141_86_45 and k141_86_46) | -
L-histidine reversible transport via proton symport (periplasm) | H+ [periplasm] + L-Histidine [periplasm] → H+ [cytosol] + L-Histidine [cytosol] | several | - | k141_150_17 | -
L-homoserineserine efflux via proton symport | H+ [periplasm] + L-Homoserine [cytosol] → H+ [cytosol] + L-Homoserine [periplasm] | several | - | k141_84_14 | -
Hypoxanthine transport in via proton symport (periplasm) | H+ [periplasm] + Hypoxanthine [periplasm] → H+ [cytosol] + Hypoxanthine [cytosol] | several | - | k141_136_7 | -
Hypoxanthine transport (periplasm) | Hypoxanthine [periplasm] ⇌ Hypoxanthine [cytosol] | several | - | k141_136_7 | -
Isocitrate transport in via proton symport | H+ [periplasm] + Isocitrate [periplasm] → H+ [cytosol] + Isocitrate [cytosol] | several | - | k141_173_8 | -
Lactose transport via proton symport (periplasm) | H+ [periplasm] + Lactose [periplasm] → H+ [cytosol] + Lactose [cytosol] | several | - | k141_75_72 | -
L-lysine transport via ABC system (periplasm) | ATP [cytosol] + H2O [cytosol] + L-Lysine [periplasm] → ADP [cytosol] + H+ [cytosol] + L-Lysine [cytosol] + Phosphate [cytosol] | several | 3.6.3.21 | k141_187_126 or (k141_102_17 and k141_75_42) or (k141_187_126 and k141_226_5) or (k141_226_5 and k141_75_42) or (k141_187_126 and k141_226_5 and k141_226_6) or (k141_102_14 and k141_226_5 and k141_75_42 and k141_75_45) | -
L-lysine transport in via proton symport (periplasm) | H+ [periplasm] + L-Lysine [periplasm] → H+ [cytosol] + L-Lysine [cytosol] | several | - | k141_144_14 | -
Maltohexaose transport via ABC system (periplasm) | ATP [cytosol] + H2O [cytosol] + Maltohexaose [periplasm] → ADP [cytosol] + H+ [cytosol] + Maltohexaose [cytosol] + Phosphate [cytosol] | several | - | (k141_126_1 and k141_150_8 and k141_173_30) or (k141_126_1 and k141_173_30 and k141_86_27) | -
Maltose transport via ABC system (periplasm) | ATP [cytosol] + H2O [cytosol] + Maltose [periplasm] → ADP [cytosol] + H+ [cytosol] + Maltose [cytosol] + Phosphate [cytosol] | several | 3.6.3.19 | (k141_126_1 and k141_150_8 and k141_173_30) or (k141_126_1 and k141_173_30 and k141_86_27) | -
Maltose transport via PEP:Pyr PTS (periplasm) | Maltose [periplasm] + Phosphoenolpyruvate [cytosol] → Maltose 6'-phosphate [cytosol] + Pyruvate [cytosol] | several | - | k141_162_7 | -
D-mannose transport via PEP:Pyr PTS (periplasm) | D-Mannose [periplasm] + Phosphoenolpyruvate [cytosol] → D-Mannose 6-phosphate [cytosol] + Pyruvate [cytosol] | several | - | k141_162_7 | -
Melibiose transport in via symport (periplasm) | H+ [periplasm] + Melibiose [periplasm] → H+ [cytosol] + Melibiose [cytosol] | several | - | k141_75_72 | -
Methanol reversible transport via diffusion (periplasm) | Methanol [periplasm] ⇌ Methanol [cytosol] | several | - | none (spontaneous) | -

Subsystem: Transport, Inner Membrane